One subsystem of MegaModel for ASV00001;seqs=10697401;samples=1978 from 2 members (ModelSEED/MicrobiomeNotebooks), a genome-scale metabolic model of an organism or community that the file does not name: 4 reactions and 3 genes.
The model file names no subsystems; reactions are grouped by the subsystem or pathway that their identifiers have in BiGG, VMH, KEGG or MetaCyc, so a group may be only a fragment of its pathway.

reaction | equation | compartment | EC | gene rule | PMID
adenosylcobinamide-phosphate synthase | adenosyl-cobyric acid + 1-Aminopropan-2-ol + ATP → Adenosyl cobinamide + ADP + H+ + phosphate | cytosol | 6.3.1.10 | ADH70_RS03960 | -
adenosylcobinamide-phosphate synthase | D-1-Aminopropan-2-ol O-phosphate + adenosyl-cobyric acid + ATP → Adenosyl cobinamide phosphate + ADP + H+ + phosphate | cytosol | 6.3.1.10 | ADH70_RS03960 | -
precorrin-4 C11-methyltransferase | S-Adenosyl-L-methionine + cobalt-precorrin 4 → cobalt-precorrin 5 + S-Adenosyl-L-homocysteine + H+ | cytosol | 2.1.1.133 | ADH70_RS03910 | -
precorrin-8X methylmutase | cobalt-precorrin 8 ⇌ Cobyrinate | cytosol | 5.4.1.2 | ADH70_RS03975 | -

Subsystem: Vitamins and Cofactor Biosynthesis